Terpenoid backbone biosynthesis in Eubacterium rectale ERR2230060
Subsystem of AGORA2 Eubacterium rectale ERR2230060, a genome-scale metabolic model of Eubacterium rectale ERR2230060, version 2.01. It holds 14 reactions and 9 genes.

1. 1-deoxy-D-xylulose 5-phosphate synthase, EC 4.1.3.37
   Glyceraldehyde 3-phosphate + H+ + Pyruvate -> CO2 + 1-deoxy-D-xylulose 5-phosphate  (cytosol)
   Genes: ERR2230060.contigs.RAST.CDS.1053

2. 1-deoxy-D-xylulose reductoisomerase, reversible, EC 1.1.1.267
   1-deoxy-D-xylulose 5-phosphate + H+ + NADPH <-> 2-C-methyl-D-erythritol 4-phosphate + NADP+  (cytosol)
   Genes: ERR2230060.contigs.RAST.CDS.3237

3. 2-C-methyl-D-erythritol 4-phosphate cytidylyltransferase, EC 2.7.7.60
   2-C-methyl-D-erythritol 4-phosphate + CTP + H+ -> 4-(cytidine 5-diphospho)-2-C-methyl-D-erythritol + Diphosphate  (cytosol)
   Genes: ERR2230060.contigs.RAST.CDS.46 or ERR2230060.contigs.RAST.CDS.3187

4. 4-(cytidine 5-diphospho)-2-C-methyl-D-erythritol kinase, EC 2.7.1.148
   4-(cytidine 5-diphospho)-2-C-methyl-D-erythritol + ATP -> 2-phospho-4-(cytidine 5-diphospho)-2-C-methyl-D-erythritol + ADP + H+  (cytosol)
   Genes: ERR2230060.contigs.RAST.CDS.997

5. 2-C-methyl-D-erythritol 2,4-cyclodiphosphate synthase, EC 4.6.1.12
   2-phospho-4-(cytidine 5-diphospho)-2-C-methyl-D-erythritol -> 2-C-methyl-D-erythritol 2,4-cyclodiphosphate + CMP  (cytosol)
   Genes: ERR2230060.contigs.RAST.CDS.1165

6. 2C-methyl-D-erythritol 2,4 cyclodiphosphate dehydratase, EC 1.17.7.1
   2-C-methyl-D-erythritol 2,4-cyclodiphosphate + NADH -> 1-hydroxy-2-methyl-2-(E)-butenyl 4-diphosphate + H2O + NAD+  (cytosol)
   Genes: ERR2230060.contigs.RAST.CDS.3235

7. 1-hydroxy-2-methyl-2-(E)-butenyl 4-diphosphate reductase (dmpp), EC 1.17.1.2
   1-hydroxy-2-methyl-2-(E)-butenyl 4-diphosphate + H+ + NADH -> Dimethylallyl diphosphate + H2O + NAD+  (cytosol)
   Genes: ERR2230060.contigs.RAST.CDS.3051

8. 4-hydroxy-3-methylbut-2-enyl diphosphate reductase (NADP), reversible, EC 1.17.1.2
   1-hydroxy-2-methyl-2-(E)-butenyl 4-diphosphate + H+ + NADPH <-> Dimethylallyl diphosphate + H2O + NADP+  (cytosol)
   Genes: ERR2230060.contigs.RAST.CDS.3051

9. 1-hydroxy-2-methyl-2-(E)-butenyl 4-diphosphate reductase (ipdp), EC 1.17.1.2
   1-hydroxy-2-methyl-2-(E)-butenyl 4-diphosphate + H+ + NADH -> H2O + Isopentenyl diphosphate + NAD+  (cytosol)
   Genes: ERR2230060.contigs.RAST.CDS.3051

10. geranylgeranyltranstransferase, EC 2.5.1.81
   2-trans,6-trans,10-trans-geranylgeranyl diphosphate(3-) + Isopentenyl diphosphate -> all-trans-Pentaprenyl diphosphate + Diphosphate  (cytosol)
   Genes: ERR2230060.contigs.RAST.CDS.3034

11. trans-pentaprenyltranstransferase, EC 2.5.1.90
   Isopentenyl diphosphate + all-trans-Pentaprenyl diphosphate -> all-trans-Hexaprenyl diphosphate + Diphosphate  (cytosol)
   Genes: ERR2230060.contigs.RAST.CDS.3034

12. trans-hexaprenyltranstransferase, EC 2.5.1.30
   all-trans-Hexaprenyl diphosphate + Isopentenyl diphosphate -> all-trans-Heptaprenyl diphosphate + Diphosphate  (cytosol)
   Genes: ERR2230060.contigs.RAST.CDS.3034 and unknown gene

13. all-trans-Heptaprenyltransferase, EC 2.5.1.90
   all-trans-Heptaprenyl diphosphate + Isopentenyl diphosphate -> all-trans-Octaprenyl diphosphate + Diphosphate  (cytosol)

14. isopentenyl-diphosphateNAD(P)+ oxidoreductase, EC 1.17.1.2
   1-hydroxy-2-methyl-2-(E)-butenyl 4-diphosphate + H+ + NADPH -> H2O + Isopentenyl diphosphate + NADP+  (cytosol)
   Genes: ERR2230060.contigs.RAST.CDS.3051

Genes: ERR2230060.contigs.RAST.CDS.997, ERR2230060.contigs.RAST.CDS.3051, ERR2230060.contigs.RAST.CDS.3237, ERR2230060.contigs.RAST.CDS.1053, ERR2230060.contigs.RAST.CDS.3034, ERR2230060.contigs.RAST.CDS.3235, ERR2230060.contigs.RAST.CDS.1165, ERR2230060.contigs.RAST.CDS.46, ERR2230060.contigs.RAST.CDS.3187